Path2Models BMID000000141235: Purine metabolism
Organism: Trichodesmium erythraeum (strain IMS101)
85 reactions and 131 genes.
The model assigns no subsystems; reactions are grouped by the KEGG pathway of their KEGG reaction, so a group may be only a fragment of its pathway. Arrows are two-way because the pipeline did not curate directions.

1. ATP:pyruvate 2-O-phosphotransferase, EC 2.7.1.40
   pyruvate + ATP <-> H(+) + ADP + phosphoenolpyruvate  (intracellular)
   Genes: Tery_2926 or Tery_1141 or Tery_0910 or Tery_3593 or Tery_4209 or MetaCyc_GJDR_2951_MONOMER

2. GTP:pyruvate 2-O-phosphotransferase, EC 2.7.1.40
   H(+) + pyruvate + GTP <-> H(+) + GDP(2-) + phosphoenolpyruvate  (intracellular)
   Genes: Tery_2926 or Tery_1141

3. IMP:L-aspartate ligase (GDP-forming), EC 6.3.4.4
   H(+) + IMP(2-) + L-aspartate(1-) + GTP <-> 2 H(+) + GDP(2-) + N(6)-(1,2-dicarboxylatoethyl)-AMP(4-) + phosphate  (intracellular)
   Genes: Tery_3282 or MetaCyc_GJDR_3313_MONOMER

4. N6-(1,2-dicarboxyethyl)AMP AMP-lyase (fumarate-forming), EC 4.3.2.2
   AMP + fumarate(2-) <-> N(6)-(1,2-dicarboxylatoethyl)-AMP(4-)  (intracellular)
   Genes: Tery_4169 or MetaCyc_GJDR_4214_MONOMER

5. ATP:GMP phosphotransferase, EC 2.7.4.8
   H(+) + GMP(3-) + ATP <-> GDP(2-) + ADP  (intracellular)
   Genes: Tery_2834 or MetaCyc_GJDR_2859_MONOMER

6. polyribonucleotide:phosphate guanylyltransferase, EC 2.7.7.8
   A 3'-phosphopolynucleotide + phosphate <-> GDP(2-) + A 3'-phosphopolynucleotide  (intracellular)
   Genes: Tery_1541

7. polyribonucleotide:phosphate adenylyltransferase, EC 2.7.7.8
   A 3'-phosphopolynucleotide + phosphate <-> A 3'-phosphopolynucleotide + ADP  (intracellular)
   Genes: Tery_1541

8. ATP:polynucleotide adenylyltransferase, EC 2.7.7.19, 2.7.7.48, 2.7.7.6
   ATP + A 3'-phosphopolynucleotide <-> diphosphate(3-) + A 3'-phosphopolynucleotide  (intracellular)
   Genes: Tery_2937 or Tery_2938 or Tery_2939 or Tery_2988 or Tery_3443

9. GTP:RNA guanylyltransferase (DNA-directed), EC 2.7.7.48, 2.7.7.6
   A 3'-phosphopolynucleotide + GTP <-> diphosphate(3-) + A 3'-phosphopolynucleotide  (intracellular)
   Genes: Tery_2937 or Tery_2938 or Tery_2939 or Tery_2988 or Tery_3443

10. 5-phosphoribosylamine:diphosphate phospho-alpha-D-ribosyltransferase (glutamate-amidating), EC 2.4.2.14
   H2O + L-glutamine zwitterion + 5-phosphoribosyl diphosphate <-> diphosphate(3-) + 5-phosphonato-D-ribosylaminium(1-) + L-glutamate  (intracellular)
   Genes: Tery_3699 or MetaCyc_GJDR_3735_MONOMER

11. Xanthosine-5'-phosphate:L-glutamine amido-ligase (AMP-forming), EC 6.3.4.1, 6.3.5.2
   H2O + 5'-xanthylate(2-) + ATP + L-glutamine zwitterion <-> 2 H(+) + diphosphate(3-) + GMP(3-) + AMP + L-glutamate  (intracellular)
   Genes: Tery_0907 or MetaCyc_GJDR_914_MONOMER

12. 5'-Phosphoribosylformylglycinamide:L-glutamine amido-ligase (ADP-forming), EC 6.3.5.3
   H2O + ATP + L-glutamine zwitterion + N(2)-formyl-N(1)-(5-phospho-D-ribosyl)glycinamide(2-) <-> H(+) + 2-(Formamido)-N1-(5-prime-phosphoribosyl)acetamidine + ADP + L-glutamate + phosphate  (intracellular)
   Genes: Tery_1954 or Tery_1955 or Tery_2596 or MetaCyc_GJDR_1967_MONOMER or MetaCyc_GJDR_1968_MONOMER or MetaCyc_GJDR_2619_MONOMER

13. 2-(Formamido)-N1-(5-phosphoribosyl)acetamidine cyclo-ligase (ADP-forming), EC 6.3.3.1
   H(+) + ATP + 2-(Formamido)-N1-(5-prime-phosphoribosyl)acetamidine <-> H(+) + 5-amino-1-(5-phosphonato-D-ribosyl)imidazol-3-ium + ADP + phosphate  (intracellular)
   Genes: Tery_2801 or MetaCyc_GJDR_2827_MONOMER

14. 5-amino-1-(5-phospho-D-ribosyl)imidazole:carbon-dioxide ligase (ADP-forming), EC 6.3.4.18
   2 H(+) + 5-carboxylatoamino-1-(5-O-phosphonato-D-ribosyl)imidazole(3-) + ADP + phosphate <-> ATP + 5-amino-1-(5-phosphonato-D-ribosyl)imidazol-3-ium + bicarbonate  (intracellular)
   Genes: Tery_1473 or MetaCyc_GJDR_1482_MONOMER

15. 1-(5-phospho-D-ribosyl)-5-amino-4-imidazolecarboxylate carboxy-lyase, EC 4.1.1.21
   2 H(+) + 5-amino-1-(5-phosphonato-D-ribosyl)imidazole-4-carboxylate <-> CO(2) + 5-amino-1-(5-phosphonato-D-ribosyl)imidazol-3-ium  (intracellular)
   Genes: MetaCyc_GJDR_4769_MONOMER or MetaCyc_GJDR_1482_MONOMER or MetaCyc_GJDR_4522_MONOMER

16. Urea amidohydrolase, EC 3.5.1.5
   2 H(+) + urea + H2O <-> CO(2) + 2 NH4(+)  (intracellular)
   Genes: Tery_0746 or Tery_0747 or Tery_0752 or MetaCyc_GJDR_752_MONOMER or MetaCyc_GJDR_753_MONOMER or MetaCyc_GJDR_758_MONOMER

17. ATP:carbamate phosphotransferase, EC 2.7.2.2
   2 H(+) + carbamoyl phosphate(2-) + ADP <-> CO(2) + NH4(+) + ATP  (intracellular)

18. Deoxyadenosine aminohydrolase, EC 3.5.4.17, 3.5.4.4
   H(+) + H2O + 2'-deoxyadenosine <-> NH4(+) + 2'-deoxyinosine  (intracellular)
   Genes: Tery_3281 or MetaCyc_GJDR_3312_MONOMER

19. Deoxyinosine:orthophosphate ribosyltransferase, EC 2.4.2.1, 2.4.2.4
   hypoxanthine + 2-deoxy-alpha-D-ribose 1-phosphate(2-) <-> phosphate + 2'-deoxyinosine  (intracellular)

20. Adenosine aminohydrolase, EC 3.5.4.4
   H(+) + H2O + adenosine <-> NH4(+) + inosine  (intracellular)
   Genes: Tery_3281 or MetaCyc_GJDR_3312_MONOMER

21. Inosine 5'-monophosphate phosphohydrolase, EC 3.1.3.1, 3.1.3.31, 3.1.3.5
   inosine + phosphate <-> IMP(2-) + H2O  (intracellular)
   Genes: Tery_1774 or Tery_2384 or Tery_3481

22. IMP:NAD+ oxidoreductase, EC 1.1.1.205
   H(+) + NADH(2-) + 5'-xanthylate(2-) <-> IMP(2-) + H2O + NAD(+)  (intracellular)
   Genes: Tery_3306 or MetaCyc_GJDR_3335_MONOMER or MetaCyc_GJDR_3337_MONOMER

23. Inosine 5'-triphosphate pyrophosphohydrolase, EC 3.6.1.-, 3.6.1.19, 3.6.1.8
   H2O + ITP(3-) <-> H(+) + diphosphate(3-) + IMP(2-)  (intracellular)
   Genes: Tery_1005 or Tery_5034

24. IMP 1,2-hydrolase (decyclizing), EC 2.1.2.3, 3.5.4.10
   IMP(2-) + H2O <-> 5-formamido-1-(5-phospho-D-ribosyl)imidazole-4-carboxamide(2-)  (intracellular)
   Genes: Tery_1128 or MetaCyc_GJDR_1135_MONOMER

25. 10-Formyltetrahydrofolate:5'-phosphoribosyl-5-amino-4-imidazolecarboxamide formyltransferase, EC 2.1.2.3
   10-formyltetrahydrofolate(2-) + 5-amino-1-(5-phospho-D-ribosyl)imidazole-4-carboxamide(2-) <-> 5-formamido-1-(5-phospho-D-ribosyl)imidazole-4-carboxamide(2-) + (6S)-5,6,7,8-tetrahydrofolate  (intracellular)
   Genes: Tery_1128 or Tery_4633 or MetaCyc_GJDR_1135_MONOMER

26. 5-formaminoimidazole-4-carboxamide-1-beta-D-ribofuranosyl 5'-monophosphate synthetase, EC 6.3.4.-
   ATP + 5-amino-1-(5-phospho-D-ribosyl)imidazole-4-carboxamide(2-) + formate <-> 5-formamido-1-(5-phospho-D-ribosyl)imidazole-4-carboxamide(2-) + ADP + phosphate  (intracellular)
   Genes: Tery_1128

27. 10-Formyltetrahydrofolate:5'-phosphoribosylglycinamide formyltransferase, EC 2.1.2.2
   H(+) + N(2)-formyl-N(1)-(5-phospho-D-ribosyl)glycinamide(2-) + (6S)-5,6,7,8-tetrahydrofolate <-> 10-formyltetrahydrofolate(2-) + N(1)-(5-phospho-D-ribosyl)glycinamide(1-)  (intracellular)
   Genes: Tery_4633 or Tery_1128 or MetaCyc_GJDR_4680_MONOMER

28. 5-Phospho-D-ribosylamine:glycine ligase (ADP-forming), EC 6.3.4.13
   H(+) + N(1)-(5-phospho-D-ribosyl)glycinamide(1-) + ADP + phosphate <-> glycine + ATP + 5-phosphonato-D-ribosylaminium(1-)  (intracellular)
   Genes: Tery_1471 or MetaCyc_GJDR_1480_MONOMER

29. ATP diphosphate-lyase (cyclizing; 3',5'-cyclic-AMP-forming), EC 4.6.1.1
   ATP <-> diphosphate(3-) + 3',5'-cyclic AMP(1-)  (intracellular)
   Genes: Tery_0400 or Tery_1986 or Tery_4585 or MetaCyc_GJDR_405_MONOMER or MetaCyc_GJDR_653_MONOMER or MetaCyc_GJDR_667_MONOMER or MetaCyc_GJDR_668_MONOMER or MetaCyc_GJDR_1999_MONOMER or MetaCyc_GJDR_2754_MONOMER or MetaCyc_GJDR_2756_MONOMER or MetaCyc_GJDR_2882_MONOMER or MetaCyc_GJDR_3185_MONOMER or MetaCyc_GJDR_3444_MONOMER or MetaCyc_GJDR_4041_MONOMER or MetaCyc_GJDR_4632_MONOMER

30. Deoxyadenosine 5'-triphosphate:DNA deoxynucleotidyltransferase (DNA-directed), EC 2.7.7.7
   diphosphate(3-) + DNA <-> dATP + DNA  (intracellular)
   Genes: Tery_0008 or Tery_0212 or Tery_0546 or Tery_0832 or Tery_1565 or Tery_1889 or Tery_1905

31. ATP:dADP phosphotransferase, EC 2.7.4.6
   ATP + dADP <-> dATP + ADP  (intracellular)
   Genes: Tery_1141 or Tery_2926 or MetaCyc_GJDR_1148_MONOMER

32. dATP:pyruvate 2-O-phosphotransferase, EC 2.7.1.40
   pyruvate + dATP <-> H(+) + dADP + phosphoenolpyruvate  (intracellular)
   Genes: Tery_2926 or Tery_1141

33. ATP:dAMP phosphotransferase, EC 2.7.4.11, 2.7.4.3
   dADP + ADP <-> ATP + dAMP  (intracellular)
   Genes: Tery_2993

34. 2'-Deoxyadenosine 5'-monophosphate phosphohydrolase, EC 3.1.3.5
   H2O + dAMP <-> 2'-deoxyadenosine + phosphate  (intracellular)
   Genes: Tery_1774 or Tery_2384 or Tery_3481

35. ATP:deoxyadenosine 5'-phosphotransferase, EC 2.7.1.74, 2.7.1.76
   H(+) + dAMP + ADP <-> ATP + 2'-deoxyadenosine  (intracellular)
   Genes: Tery_1774 or Tery_2384 or Tery_3481

36. Deoxyadenosine:orthophosphate ribosyltransferase, EC 2.4.2.1, 2.4.2.4
   adenine + 2-deoxy-alpha-D-ribose 1-phosphate(2-) <-> 2'-deoxyadenosine + phosphate  (intracellular)

37. 2'-Deoxyadenosine 5'-diphosphate:oxidized-thioredoxin 2'-oxidoreductase, EC 1.17.4.1
   thioredoxin + ADP <-> thioredoxin disulfide + H2O + dADP  (intracellular)

38. 2'-Deoxyguanosine 5'-diphosphate:oxidized-thioredoxin 2'-oxidoreductase, EC 1.17.4.1
   thioredoxin + GDP(2-) <-> thioredoxin disulfide + H2O + dGDP  (intracellular)

39. ATP:dGMP phosphotransferase, EC 2.7.4.12, 2.7.4.8
   dGDP + ADP <-> ATP + dGMP(2-)  (intracellular)
   Genes: Tery_2834

40. 2'-Deoxyguanosine 5'-monophosphate phosphohydrolase, EC 3.1.3.2, 3.1.3.31, 3.1.3.5, 3.1.3.6, 3.6.1.11
   H2O + dGMP(2-) <-> 2'-deoxyguanosine + phosphate  (intracellular)
   Genes: Tery_1774 or Tery_2384 or Tery_3481

41. ATP:deoxyguanosine 5'-phosphotransferase, EC 2.7.1.113, 2.7.1.74
   H(+) + dGMP(2-) + ADP <-> ATP + 2'-deoxyguanosine  (intracellular)
   Genes: Tery_1774 or Tery_2384 or Tery_3481

42. Deoxyguanosine:orthophosphate ribosyltransferase, EC 2.4.2.1, 2.4.2.4
   guanine + 2-deoxy-alpha-D-ribose 1-phosphate(2-) <-> 2'-deoxyguanosine + phosphate  (intracellular)

43. 2'-Deoxyguanosine 5'-triphosphate diphosphohydrolase, EC 3.5.4.25, 3.6.1.-, 3.6.1.19, 3.6.1.23, 3.6.1.55, 3.6.1.56
   H2O + dGTP(3-) <-> H(+) + diphosphate(3-) + dGMP(2-)  (intracellular)
   Genes: Tery_1005 or Tery_5034

44. AMP:diphosphate phospho-D-ribosyltransferase, EC 2.4.2.7, 2.4.2.8
   adenine + 5-phosphoribosyl diphosphate <-> diphosphate(3-) + AMP  (intracellular)
   Genes: Tery_0435 or MetaCyc_GJDR_440_MONOMER

45. Xanthosine-5'-phosphate:ammonia ligase (AMP-forming), EC 6.3.4.1, 6.3.5.2
   2 H(+) + diphosphate(3-) + GMP(3-) + AMP <-> NH4(+) + 5'-xanthylate(2-) + ATP  (intracellular)
   Genes: Tery_0907 or MetaCyc_GJDR_914_MONOMER

46. Guanine aminohydrolase, EC 3.5.4.3
   H(+) + H2O + guanine <-> NH4(+) + 9H-xanthine  (intracellular)

47. Xanthosine ribohydrolase, EC 3.2.2.1
   H2O + xanthosine <-> 9H-xanthine + beta-D-ribose  (intracellular)
   Genes: Tery_3465

48. Adenosine ribohydrolase, EC 3.2.2.1, 3.2.2.7, 3.2.2.8
   H2O + adenosine <-> adenine + beta-D-ribose  (intracellular)
   Genes: Tery_3465

49. Inosine ribohydrolase, EC 3.2.2.1, 3.2.2.2, 3.2.2.8
   H2O + inosine <-> hypoxanthine + beta-D-ribose  (intracellular)
   Genes: Tery_3465

50. Guanosine ribohydrolase, EC 3.2.2.1, 3.2.2.2, 3.2.2.8
   H2O + guanosine <-> guanine + beta-D-ribose  (intracellular)
   Genes: Tery_3465

51. GMP:diphosphate 5-phospho-alpha-D-ribosyltransferase, EC 2.4.2.22, 2.4.2.7, 2.4.2.8
   guanine + 5-phosphoribosyl diphosphate <-> diphosphate(3-) + GMP(3-)  (intracellular)
   Genes: Tery_0435

52. Guanosine 5'-monophosphate phosphohydrolase, EC 3.1.3.1, 3.1.3.2, 3.1.3.25, 3.1.3.31, 3.1.3.5, 3.1.3.6, 3.6.1.11
   guanosine + phosphate <-> GMP(3-) + H2O  (intracellular)
   Genes: Tery_1774 or Tery_2384 or Tery_3481

53. GTP diphosphohydrolase (diphosphate-forming), EC 3.5.4.25, 3.6.1.19, 3.6.1.55, 3.6.1.8, 3.6.1.9
   H2O + GTP <-> H(+) + diphosphate(3-) + GMP(3-)  (intracellular)
   Genes: Tery_1005 or Tery_5034

54. GTP diphosphate-lyase (cyclizing; 3',5'-cyclic-GMP-forming), EC 4.6.1.1, 4.6.1.2
   diphosphate(3-) + 3',5'-cyclic GMP(1-) <-> GTP  (intracellular)
   Genes: Tery_2417 or Tery_0400 or Tery_1986 or Tery_4585 or MetaCyc_GJDR_405_MONOMER or MetaCyc_GJDR_653_MONOMER or MetaCyc_GJDR_667_MONOMER or MetaCyc_GJDR_668_MONOMER or MetaCyc_GJDR_1999_MONOMER or MetaCyc_GJDR_2754_MONOMER or MetaCyc_GJDR_2882_MONOMER or MetaCyc_GJDR_3185_MONOMER or MetaCyc_GJDR_3444_MONOMER or MetaCyc_GJDR_4041_MONOMER or MetaCyc_GJDR_4632_MONOMER or MetaCyc_GJDR_2439_MONOMER or MetaCyc_GJDR_4035_MONOMER

55. Deoxyguanosine 5'-triphosphate:DNA deoxynucleotidyltransferase (DNA-directed), EC 2.7.7.7
   diphosphate(3-) + DNA <-> dGTP(3-) + DNA  (intracellular)
   Genes: Tery_0008 or Tery_0212 or Tery_0546 or Tery_0832 or Tery_1565 or Tery_1889 or Tery_1905

56. ATP:dGDP phosphotransferase, EC 2.7.4.6
   H(+) + ATP + dGDP <-> dGTP(3-) + ADP  (intracellular)
   Genes: Tery_1141 or Tery_2926 or MetaCyc_GJDR_1148_MONOMER

57. dGTP:pyruvate 2-O-phosphotransferase, EC 2.7.1.40
   pyruvate + dGTP(3-) <-> H(+) + dGDP + phosphoenolpyruvate  (intracellular)
   Genes: Tery_2926 or Tery_1141

58. ATP:sulfate adenylyltransferase, EC 2.7.7.4
   H(+) + ATP + sulfate <-> diphosphate(3-) + adenosine 5'-phosphosulfate  (intracellular)
   Genes: Tery_2625 or MetaCyc_GJDR_2648_MONOMER

59. APS:ATP adenylyltransferase, EC 2.7.7.53
   P(1),P(4)-bis(5'-adenosyl) tetraphosphate(4-) + sulfate <-> adenosine 5'-phosphosulfate + ATP  (intracellular)
   Genes: Tery_0108

60. ATP:adenylylsulfate 3'-phosphotransferase, EC 2.7.1.25
   H(+) + 3'-phosphoadenosine-5'-phosphosulfate + ADP <-> adenosine 5'-phosphosulfate + ATP  (intracellular)
   Genes: Tery_1923 or Tery_3968 or Tery_1792 or MetaCyc_GJDR_1936_MONOMER or MetaCyc_GJDR_4009_MONOMER

61. XTP pyrophosphohydrolase, EC 3.6.1.-, 3.6.1.19
   H(+) + diphosphate(3-) + 5'-xanthylate(2-) <-> XTP(3-) + H2O  (intracellular)
   Genes: Tery_1005 or Tery_5034

62. 2'-Deoxyinosine-5'-triphosphate pyrophosphohydrolase, EC 3.6.1.-, 3.6.1.19
   dITP + H2O <-> H(+) + diphosphate(3-) + dIMP  (intracellular)
   Genes: Tery_1005 or Tery_5034

63. 1-(5'-Phosphoribosyl)-5-amino-4-imidazolecarboxamide:pyrophosphate phosphoribosyltransferase, EC 2.4.2.7
   5-phosphoribosyl diphosphate + 5-amino-4-imidazolecarboxyamide <-> diphosphate(3-) + 5-amino-1-(5-phospho-D-ribosyl)imidazole-4-carboxamide(2-)  (intracellular)
   Genes: Tery_0435

64. 1-(5'-Phosphoribosyl)-5-amino-4-(N-succinocarboxamide)-imidazole AMP-lyase, EC 4.3.2.2
   (2S)-2-[5-amino-1-(5-O-phosphonato-beta-D-ribosyl)imidazole-4-carboxamido]succinate <-> 5-amino-1-(5-phospho-D-ribosyl)imidazole-4-carboxamide(2-) + fumarate(2-)  (intracellular)
   Genes: Tery_4169 or MetaCyc_GJDR_4214_MONOMER

65. guanosine-3',5'-bis(diphosphate) 3'-diphosphohydrolase, EC 3.1.7.2
   H(+) + guanosine 3',5'-bis(diphosphate) + H2O <-> diphosphate(3-) + GDP(2-)  (intracellular)
   Genes: MetaCyc_GJDR_2676_MONOMER

66. ATP:GDP phosphotransferase, EC 2.7.4.6, 2.7.4.8
   H(+) + GTP + ADP <-> ATP + GDP(2-)  (intracellular)
   Genes: Tery_1141 or Tery_2926 or MetaCyc_GJDR_1148_MONOMER

67. GTP phosphohydrolase, EC 3.6.1.15, 3.6.1.3, 3.6.1.5, 3.6.5.-, 3.6.5.1, 3.6.5.2, 3.6.5.3, 3.6.5.4, 3.6.5.5, 3.6.5.6, 3.6.5.n1
   H(+) + H2O + GTP <-> H(+) + GDP(2-) + phosphate  (intracellular)
   Genes: MetaCyc_GJDR_4219_MONOMER or MetaCyc_GJDR_4158_MONOMER or MetaCyc_GJDR_481_MONOMER

68. guanosine:phosphate alpha-D-ribosyltransferase, EC 2.4.2.1, 2.4.2.15
   guanine + alpha-D-ribose 1-phosphate(2-) <-> guanosine + phosphate  (intracellular)

69. Adenosine:phosphate alpha-D-ribosyltransferase, EC 2.4.2.1, 2.4.2.28
   adenosine + phosphate <-> adenine + alpha-D-ribose 1-phosphate(2-)  (intracellular)
   Genes: Tery_3465

70. D-Ribose 1,5-phosphomutase, EC 5.4.2.2, 5.4.2.7
   alpha-D-ribose 1-phosphate(2-) <-> D-ribose 5-phosphate  (intracellular)
   Genes: Tery_1084

71. ATP:D-ribose-5-phosphate diphosphotransferase, EC 2.7.6.1
   H(+) + AMP + 5-phosphoribosyl diphosphate <-> ATP + D-ribose 5-phosphate  (intracellular)
   Genes: Tery_0597 or MetaCyc_GJDR_603_MONOMER

72. ADP-ribose ribophosphohydrolase, EC 3.6.1.-, 3.6.1.13, 3.6.1.21, 3.6.1.53
   H2O + ADP-D-ribose <-> 2 H(+) + AMP + D-ribose 5-phosphate  (intracellular)
   Genes: Tery_1124

73. Xanthosine 5'-phosphate phosphohydrolase, EC 3.1.3.5
   H2O + 5'-xanthylate(2-) <-> xanthosine + phosphate  (intracellular)
   Genes: Tery_1774 or Tery_2384 or Tery_3481

74. 1-(5-Phosphoribosyl)-5-amino-4-carboxyimidazole:L-aspartate ligase (ADP-forming), EC 6.3.2.6
   H(+) + (2S)-2-[5-amino-1-(5-O-phosphonato-beta-D-ribosyl)imidazole-4-carboxamido]succinate + ADP + phosphate <-> ATP + L-aspartate(1-) + 5-amino-1-(5-phosphonato-D-ribosyl)imidazole-4-carboxylate  (intracellular)
   Genes: Tery_4655 or MetaCyc_GJDR_4702_MONOMER

75. 5-carboxyamino-1-(5-phospho-D-ribosyl)imidazole carboxymutase, EC 5.4.99.18
   5-amino-1-(5-phosphonato-D-ribosyl)imidazole-4-carboxylate <-> 5-carboxylatoamino-1-(5-O-phosphonato-D-ribosyl)imidazole(3-)  (intracellular)
   Genes: Tery_4476 or MetaCyc_GJDR_4522_MONOMER

76. ATP:ADP phosphatransferase, EC 2.4.2.12, 2.7.4.6, 3.6.4.10
   ATP + ADP <-> ATP + ADP  (intracellular)
   Genes: Tery_1141 or Tery_2926

77. ATP:AMP phosphotransferase, EC 2.7.4.3
   AMP + ATP <-> 2 ADP  (intracellular)
   Genes: Tery_2993 or MetaCyc_GJDR_3022_MONOMER

78. ATP:IDP phosphotransferase, EC 2.7.4.6
   H(+) + ATP + IDP <-> ITP(3-) + ADP  (intracellular)
   Genes: Tery_1141

79. guanosine 3'-diphosphate 5'-triphosphate 5'-phosphohydrolase, EC 3.6.1.11, 3.6.1.40
   2 H(+) + guanosine 3',5'-bis(diphosphate) + phosphate <-> H(+) + guanosine 3'-diphosphate 5'-triphosphate + H2O  (intracellular)
   Genes: Tery_0231 or MetaCyc_GJDR_233_MONOMER

80. ATP:GTP 3'-diphosphotransferase, EC 2.7.6.5
   H(+) + AMP + guanosine 3'-diphosphate 5'-triphosphate <-> ATP + GTP  (intracellular)
   Genes: Tery_2653 or MetaCyc_GJDR_2676_MONOMER

81. ATP:dIDP phosphotransferase, EC 2.7.4.6
   dIDP + ATP <-> dITP + ADP  (intracellular)
   Genes: Tery_1141

82. ADP:ATP adenylyltransferase, EC 2.7.7.53
   H(+) + ATP + ADP <-> P(1),P(4)-bis(5'-adenosyl) tetraphosphate(4-) + phosphate  (intracellular)
   Genes: Tery_0108 or MetaCyc_GJDR_108_MONOMER

83. ATP:adenosine 5'-phosphotransferase, EC 2.7.1.20, 2.7.1.74
   H(+) + AMP + ADP <-> adenosine + ATP  (intracellular)
   Genes: Tery_1774 or Tery_2384 or Tery_3481

84. Adenosine 5'-monophosphate phosphohydrolase, EC 3.1.3.1, 3.1.3.2, 3.1.3.31, 3.1.3.5, 3.1.3.6, 3.6.1.11, 3.6.1.5, 3.6.1.9
   adenosine + phosphate <-> AMP + H2O  (intracellular)
   Genes: Tery_1774 or Tery_2384 or Tery_3481

85. ATP phosphohydrolase, EC 3.6.3.6
   H2O + ATP <-> H(+) + ADP + phosphate  (intracellular)
   Genes: MetaCyc_GJDR_548_MONOMER or MetaCyc_GJDR_1438_MONOMER or MetaCyc_GJDR_1874_MONOMER or MetaCyc_GJDR_2092_MONOMER or MetaCyc_GJDR_2251_MONOMER or MetaCyc_GJDR_2314_MONOMER or MetaCyc_GJDR_2459_MONOMER or MetaCyc_GJDR_2609_MONOMER or MetaCyc_GJDR_2793_MONOMER or MetaCyc_GJDR_3180_MONOMER or MetaCyc_GJDR_3412_MONOMER or MetaCyc_GJDR_3523_MONOMER or MetaCyc_GJDR_3617_MONOMER or MetaCyc_GJDR_4097_MONOMER or MetaCyc_GJDR_4352_MONOMER or MetaCyc_GJDR_4498_MONOMER or MetaCyc_GJDR_2577_MONOMER or MetaCyc_GJDR_2359_MONOMER or MetaCyc_GJDR_3284_MONOMER or MetaCyc_GJDR_3794_MONOMER or MetaCyc_GJDR_4641_MONOMER

Genes: Tery_2926, Tery_1141, Tery_0910, Tery_3593, Tery_4209, MetaCyc_GJDR_2951_MONOMER, Tery_0597, MetaCyc_GJDR_603_MONOMER, Tery_1084, Tery_3699, MetaCyc_GJDR_3735_MONOMER, Tery_1471, MetaCyc_GJDR_1480_MONOMER, Tery_4633, Tery_1128, MetaCyc_GJDR_4680_MONOMER, Tery_2801, MetaCyc_GJDR_2827_MONOMER, MetaCyc_GJDR_1135_MONOMER, Tery_4169, MetaCyc_GJDR_4214_MONOMER, Tery_4655, MetaCyc_GJDR_4702_MONOMER, Tery_1541, Tery_0400, Tery_1986, Tery_4585, MetaCyc_GJDR_405_MONOMER, MetaCyc_GJDR_653_MONOMER, MetaCyc_GJDR_667_MONOMER, MetaCyc_GJDR_668_MONOMER, MetaCyc_GJDR_1999_MONOMER, MetaCyc_GJDR_2754_MONOMER, MetaCyc_GJDR_2756_MONOMER, MetaCyc_GJDR_2882_MONOMER, MetaCyc_GJDR_3185_MONOMER, MetaCyc_GJDR_3444_MONOMER, MetaCyc_GJDR_4041_MONOMER, MetaCyc_GJDR_4632_MONOMER, Tery_2937, Tery_2938, Tery_2939, Tery_2988, Tery_3443, Tery_0008, Tery_0212, Tery_0546, Tery_0832, Tery_1565, Tery_1889, Tery_1905, MetaCyc_GJDR_1148_MONOMER, Tery_2993, MetaCyc_GJDR_3022_MONOMER, Tery_3282, MetaCyc_GJDR_3313_MONOMER, Tery_1774, Tery_2384, Tery_3481, Tery_0435, MetaCyc_GJDR_440_MONOMER, Tery_3281, MetaCyc_GJDR_3312_MONOMER, Tery_3465, Tery_3306, MetaCyc_GJDR_3335_MONOMER, MetaCyc_GJDR_3337_MONOMER, Tery_0907, MetaCyc_GJDR_914_MONOMER, Tery_2834, MetaCyc_GJDR_2859_MONOMER, Tery_0746, Tery_0747, Tery_0752, MetaCyc_GJDR_752_MONOMER, MetaCyc_GJDR_753_MONOMER, MetaCyc_GJDR_758_MONOMER, Tery_0108, Tery_0231, MetaCyc_GJDR_233_MONOMER, Tery_2653, MetaCyc_GJDR_2676_MONOMER, Tery_2417, MetaCyc_GJDR_2439_MONOMER, MetaCyc_GJDR_4035_MONOMER, Tery_2625, MetaCyc_GJDR_2648_MONOMER, Tery_1923, Tery_3968, Tery_1792, MetaCyc_GJDR_1936_MONOMER, MetaCyc_GJDR_4009_MONOMER, Tery_1954, Tery_1955, Tery_2596, MetaCyc_GJDR_1967_MONOMER, MetaCyc_GJDR_1968_MONOMER, MetaCyc_GJDR_2619_MONOMER, Tery_1005, Tery_5034, Tery_1124, MetaCyc_GJDR_108_MONOMER, Tery_1473, MetaCyc_GJDR_1482_MONOMER, Tery_4476, MetaCyc_GJDR_4522_MONOMER, MetaCyc_GJDR_548_MONOMER, MetaCyc_GJDR_1438_MONOMER, MetaCyc_GJDR_1874_MONOMER, MetaCyc_GJDR_2092_MONOMER, MetaCyc_GJDR_2251_MONOMER, MetaCyc_GJDR_2314_MONOMER, MetaCyc_GJDR_2459_MONOMER, MetaCyc_GJDR_2609_MONOMER, MetaCyc_GJDR_2793_MONOMER, MetaCyc_GJDR_3180_MONOMER, MetaCyc_GJDR_3412_MONOMER, MetaCyc_GJDR_3523_MONOMER, MetaCyc_GJDR_3617_MONOMER, MetaCyc_GJDR_4097_MONOMER, MetaCyc_GJDR_4352_MONOMER, MetaCyc_GJDR_4498_MONOMER, MetaCyc_GJDR_2577_MONOMER, MetaCyc_GJDR_2359_MONOMER, MetaCyc_GJDR_3284_MONOMER, MetaCyc_GJDR_3794_MONOMER, MetaCyc_GJDR_4641_MONOMER, MetaCyc_GJDR_4219_MONOMER, MetaCyc_GJDR_4158_MONOMER, MetaCyc_GJDR_481_MONOMER, MetaCyc_GJDR_4769_MONOMER